One subsystem of AGORA2 Acinetobacter baumannii AB TG2028, a genome-scale metabolic model of Acinetobacter baumannii AB TG2028, version 2.01: 10 reactions and 15 genes.

- 5-Carboxymethyl-2-hydroxymuconate ⇌ 5-Carboxy-2-oxohept-3-enedioate in the cytosol. 5 carboxymethyl 2 hydroxymuconate delta isomerase (EC 5.3.3.10), encoded by B775_RS0113615.
- 2,4-Dihydroxyhept-2-enedioate → Pyruvate + Succinic semialdehyde in the cytosol. 2,4-dihydroxyhept-2-ene-1,7-dioic acid aldolase (EC 4.1.2.52), encoded by B775_RS0105275.
- L-Arogenate + NAD+ ⇌ CO2 + NADH + L-tyrosine in the cytosol. Arogenate dehydrogenase (NAD+) (EC 1.3.1.43), encoded by 1221278.3.3175_23_6.peg.
- 2-Oxoglutarate + L-tyrosine ⇌ 3-(4-hydroxyphenyl)pyruvate + L-glutamate in the cytosol. Tyrosine Transaminase (EC 2.6.1.1, 2.6.1.5, 2.6.1.57, 2.6.1.9), encoded by 1221278.3.1165_21.peg or 1221278.3.1318_21.peg or 1221278.3.1382_21.peg or 1221278.3.1678_16.peg or 1221278.3.1945_21.peg or 1221278.3.2595_20.peg or 1221278.3.3195_21.peg or 1221278.3.668_21.peg or 1221278.3.684_21.peg.
- 3-(4-hydroxyphenyl)pyruvate + O2 → CO2 + homogentisate in the cytosol. 4-Hydroxyphenylpyruvate:Oxygen Oxidoreductase (EC 1.13.11.27), encoded by B775_RS0106985.
- 3-(4-hydroxyphenyl)pyruvate + CoA + Oxidized ferredoxin + H+ ⇌ CO2 + Reduced ferredoxin + 4-Hydroxyphenylacetyl-CoA in the cytosol. indolepyruvate ferredoxin oxidoreductase (hydroxyphenylpyvurate) (EC 1.2.7.8), no gene assigned.
- 4-hydroxyphenylacetate + ATP + CoA ⇌ AMP + 4-Hydroxyphenylacetyl-CoA + Diphosphate in the cytosol. phenylacetate-CoA ligase (hydroxyphenylacetate) (EC 6.2.1.-), no gene assigned.
- NAD+ + Prephenate → 3-(4-hydroxyphenyl)pyruvate + CO2 + NADH in the cytosol. prephenate dehydrogenase (EC 1.3.1.12), encoded by 1221278.3.3175_23_6.peg.
- NADP+ + Prephenate → 3-(4-hydroxyphenyl)pyruvate + CO2 + NADPH in the cytosol. PrephenateNADP+ oxidoreductase(decarboxylating) (EC 1.3.1.13), encoded by B775_RS0116450.
- H2O + O2 + Tyramine → (4-hydroxyphenyl)acetaldehyde + Hydrogen peroxide + Ammonium in the cytosol. Tyramine:Oxygen Oxidoreductase (Deaminating) (Flavin-Containing) (Cytosol) (EC 1.4.3.21, 1.4.3.4, 1.4.9.2, 1.4.99.4), encoded by B775_RS0114910.

Genes: B775_RS0106985, B775_RS0113615, B775_RS0105275, 1221278.3.3175_23_6.peg, B775_RS0116450, B775_RS0114910, 1221278.3.1165_21.peg, 1221278.3.1318_21.peg, 1221278.3.1382_21.peg, 1221278.3.1678_16.peg, 1221278.3.1945_21.peg, 1221278.3.2595_20.peg, 1221278.3.3195_21.peg, 1221278.3.668_21.peg, 1221278.3.684_21.peg

Subsystem: Tyrosine metabolism